# Microbial metabolism in diverse environments - Virgibacillus sp. 6R (part 2 of 2)
KEGG pathway vig01120
Organism: Virgibacillus sp. 6R (Prokaryotes > Bacteria > Bacilli > Virgibacillus)
Genes are placed on KEGG's reference pathway by orthology. The organism may not use every step.

Further reactions:
  Hydroxypyruvate <=> D-Glycerate. D-Glycerate + NAD+ <=> Hydroxypyruvate + NADH + H+ (R01388, EC 1.1.1.26). Catalysed by glyoxylate reductase: BKP57_03190.
  D-Glycerate <=> 2-Phospho-D-glycerate. D-Glycerate + ATP <=> 2-Phospho-D-glycerate + ADP (R08572, EC 2.7.1.165). Catalysed by glycerate 2-kinase: BKP57_15660.
  2-Phospho-D-glycerate <=> Phosphoenolpyruvate. 2-Phospho-D-glycerate <=> Phosphoenolpyruvate + H2O (R00658, EC 4.2.1.11). Catalysed by enolase 1/2/3: BKP57_17910.
  trans-3-Hydroxycinnamate <=> trans-2,3-Dihydroxycinnamate. trans-3-Hydroxycinnamate + Oxygen + NADH + H+ <=> trans-2,3-Dihydroxycinnamate + H2O + NAD+ (R06787, EC 1.14.13.127). Catalysed by 3-(3-hydroxy-phenyl)propionate hydroxylase: BKP57_15280.
  Acetate <=> Acetyl-CoA. ATP + Acetate + CoA <=> AMP + Diphosphate + Acetyl-CoA (R00235, EC 6.2.1.1). Catalysed by acetyl-CoA synthetase: BKP57_04275, BKP57_05265, BKP57_10790.
  Formate + Tetrahydrofolate <=> 10-Formyltetrahydrofolate. Tetrahydrofolate + Formate + ATP <=> ADP + Orthophosphate + 10-Formyltetrahydrofolate (R00943, EC 6.3.4.3). Catalysed by formate--tetrahydrofolate ligase: BKP57_21055.
  10-Formyltetrahydrofolate <=> 5,10-Methenyltetrahydrofolate. 5,10-Methenyltetrahydrofolate + H2O <=> 10-Formyltetrahydrofolate + H+ (R01655, EC 3.5.4.9). Catalysed by methylenetetrahydrofolate dehydrogenase (NADP+) / methenyltetrahydrofolate cyclohydrolase: BKP57_00680.
  5,10-Methenyltetrahydrofolate <=> 5,10-Methylenetetrahydrofolate. 5,10-Methylenetetrahydrofolate + NADP+ <=> 5,10-Methenyltetrahydrofolate + NADPH (R01220, EC 1.5.1.5). Catalysed by methylenetetrahydrofolate dehydrogenase (NADP+) / methenyltetrahydrofolate cyclohydrolase: BKP57_00680.
  5,10-Methylenetetrahydrofolate <=> 5-Methyltetrahydrofolate. 5-Methyltetrahydrofolate + NAD+ <=> 5,10-Methylenetetrahydrofolate + NADH + H+ (R07168, EC 1.5.1.54). Catalysed by methionine synthase / methylenetetrahydrofolate reductase (NADH): BKP57_12020.
  (2R)-3-Sulfolactate <=> 3-Sulfopyruvate. (2R)-3-Sulfolactate + NAD+ <=> 3-Sulfopyruvate + NADH + H+ (R07136, EC 1.1.1.37). Catalysed by malate dehydrogenase: BKP57_02505.
  D-Galactonate <=> 2-Dehydro-3-deoxy-D-galactonate. D-Galactonate <=> 2-Dehydro-3-deoxy-D-galactonate + H2O (R03033, EC 4.2.1.6). Catalysed by galactonate dehydratase: BKP57_14945.
  p-Cumate <=> cis-2,3-Dihydroxy-2,3-dihydro-p-cumate. p-Cumate + Oxygen + NADH + H+ <=> cis-2,3-Dihydroxy-2,3-dihydro-p-cumate + NAD+ (R05247, EC 1.14.12.25). Catalysed by p-cumate 2,3-dioxygenase subunit alpha: BKP57_09425; p-cumate 2,3-dioxygenase subunit beta: BKP57_09420.
  cis-2,3-Dihydroxy-2,3-dihydro-p-cumate <=> 2,3-Dihydroxy-p-cumate. cis-2,3-Dihydroxy-2,3-dihydro-p-cumate + NAD+ <=> 2,3-Dihydroxy-p-cumate + NADH + H+ (R05240, EC 1.3.1.58). Catalysed by 2,3-dihydroxy-2,3-dihydro-p-cumate dehydrogenase: BKP57_09430.
  3-Oxopropanoate <=> Acetyl-CoA. 3-Oxopropanoate + CoA + NAD+ <=> Acetyl-CoA + CO2 + NADH + H+ (R00705, EC 1.2.1.18, 1.2.1.27). Catalysed by malonate-semialdehyde dehydrogenase (acetylating) / methylmalonate-semialdehyde dehydrogenase: BKP57_04445.
  3-Oxopropanoate <=> Acetyl-CoA. 3-Oxopropanoate + CoA + NADP+ <=> Acetyl-CoA + CO2 + NADPH + H+ (R00706, EC 1.2.1.18). Catalysed by malonate-semialdehyde dehydrogenase (acetylating) / methylmalonate-semialdehyde dehydrogenase: BKP57_04445.
  Oxaloacetate <=> Phosphoenolpyruvate. ATP + Oxaloacetate <=> ADP + Phosphoenolpyruvate + CO2 (R00341, EC 4.1.1.49). Catalysed by phosphoenolpyruvate carboxykinase (ATP): BKP57_02940.
  Acetaldehyde <=> Acetate. Acetaldehyde + NAD+ + H2O <=> Acetate + NADH + H+ (R00710, EC 1.2.1.3). Catalysed by aldehyde dehydrogenase (NAD+): BKP57_00545, BKP57_03305, BKP57_05580, BKP57_10040, BKP57_16000.
  Acetaldehyde <=> Acetate. Acetaldehyde + NADP+ + H2O <=> Acetate + NADPH + H+ (R00711, EC 1.2.1.-). Catalysed by aldehyde dehydrogenase: BKP57_17375.
  Glycolate <=> Glyoxylate. Glycolate + Oxygen <=> Glyoxylate + Hydrogen peroxide (R00475, EC 1.1.3.15). Catalysed by glycolate dehydrogenase FAD-linked subunit: BKP57_05560; glycolate dehydrogenase iron-sulfur subunit: BKP57_05555.
  Glycolate <=> Glyoxylate. Glycolate + Acceptor <=> Glyoxylate + Reduced acceptor (R00476, EC 1.1.99.14). Catalysed by glycolate dehydrogenase FAD-linked subunit: BKP57_05560; glycolate dehydrogenase iron-sulfur subunit: BKP57_05555.
  Glycolate <=> Glyoxylate. Glycolate + NAD+ <=> Glyoxylate + NADH + H+ (R00717, EC 1.1.1.26). Catalysed by glyoxylate reductase: BKP57_03190.
  Succinate <=> Succinyl-CoA. Succinyl-CoA + Acetate <=> Acetyl-CoA + Succinate (R10343, EC 2.8.3.18). Catalysed by succinyl-CoA:acetate CoA-transferase: BKP57_09050.
  (S)-Malate <=> Glyoxylate. (S)-Malate + CoA <=> Acetyl-CoA + H2O + Glyoxylate (R00472, EC 2.3.3.9). Catalysed by malate synthase: BKP57_05695.
  Pyruvate <=> Phosphoenolpyruvate. ATP + Pyruvate <=> ADP + Phosphoenolpyruvate (R00200, EC 2.7.1.40). Catalysed by pyruvate kinase: BKP57_02530.
  Pyruvate <=> Acetyl-CoA. Pyruvate + CoA + NAD+ <=> Acetyl-CoA + CO2 + NADH + H+ (R00209, EC 1.2.1.104). Catalysed by pyruvate dehydrogenase E1 component subunit alpha: BKP57_19185; pyruvate dehydrogenase E1 component subunit beta: BKP57_19190; dihydrolipoyl dehydrogenase: BKP57_00600, BKP57_13075, BKP57_19200; pyruvate dehydrogenase E2 component (dihydrolipoyllysine-residue acetyltransferase): BKP57_18260, BKP57_19195.
  Pyruvate <=> Acetyl-CoA. Acetyl-CoA + Formate <=> CoA + Pyruvate (R00212, EC 2.3.1.54). Catalysed by formate C-acetyltransferase: BKP57_08430.
  Succinate semialdehyde <=> Succinate. Succinate semialdehyde + NAD+ + H2O <=> Succinate + NADH + H+ (R00713, EC 1.2.1.16). Catalysed by succinate-semialdehyde dehydrogenase / glutarate-semialdehyde dehydrogenase: gabD.
  Succinate semialdehyde <=> Succinate. Succinate semialdehyde + NADP+ + H2O <=> Succinate + NADPH + H+ (R00714, EC 1.2.1.16, 1.2.1.79). Catalysed by succinate-semialdehyde dehydrogenase / glutarate-semialdehyde dehydrogenase: gabD.
  (S)-3-Hydroxybutanoyl-CoA <=> Acetoacetyl-CoA. (S)-3-Hydroxybutanoyl-CoA + NADP+ <=> Acetoacetyl-CoA + NADPH + H+ (R01976, EC 1.1.1.157). Catalysed by 3-hydroxybutyryl-CoA dehydrogenase: BKP57_08415, BKP57_15240, BKP57_16005.
  L-Glutamate <=> 2-Oxoglutarate. L-Glutamate + NAD+ + H2O <=> 2-Oxoglutarate + Ammonia + NADH + H+ (R00243, EC 1.4.1.2). Catalysed by glutamate dehydrogenase: BKP57_00305.
  2-Oxoglutarate <=> Succinyl-CoA. 2-Oxoglutarate + CoA + NAD+ <=> Succinyl-CoA + CO2 + NADH + H+ (R08549, EC 1.2.1.105). Catalysed by 2-oxoglutarate dehydrogenase E1 component: BKP57_04210; dihydrolipoyl dehydrogenase: BKP57_00600, BKP57_13075, BKP57_19200; 2-oxoglutarate dehydrogenase E2 component (dihydrolipoamide succinyltransferase): BKP57_04205.
  4-Aminobutanoate <=> Succinate semialdehyde. 4-Aminobutanoate + 2-Oxoglutarate <=> Succinate semialdehyde + L-Glutamate (R01648, EC 2.6.1.19). Catalysed by 4-aminobutyrate aminotransferase: BKP57_06155.
  L-Glutamyl-tRNA(Glu) <=> (S)-4-Amino-5-oxopentanoate. L-Glutamyl-tRNA(Glu) + NADPH + H+ <=> (S)-4-Amino-5-oxopentanoate + tRNA(Glu) + NADP+ (R04109, EC 1.2.1.70). Catalysed by glutamyl-tRNA reductase: BKP57_01705.
  (S)-4-Amino-5-oxopentanoate <=> 5-Aminolevulinate. 5-Aminolevulinate <=> (S)-4-Amino-5-oxopentanoate (R02272, EC 5.4.3.8). Catalysed by glutamate-1-semialdehyde 2,1-aminomutase: BKP57_01680, BKP57_05135.
  5-Aminolevulinate <=> Porphobilinogen. 2 5-Aminolevulinate <=> Porphobilinogen + 2 H2O (R00036, EC 4.2.1.24). Catalysed by porphobilinogen synthase: BKP57_01685.
  Porphobilinogen <=> Hydroxymethylbilane. 4 Porphobilinogen + H2O <=> Hydroxymethylbilane + 4 Ammonia (R00084, EC 2.5.1.61). Catalysed by hydroxymethylbilane synthase: BKP57_01695.
  Hydroxymethylbilane <=> Uroporphyrinogen III. Hydroxymethylbilane <=> Uroporphyrinogen III + H2O (R03165, EC 4.2.1.75). Catalysed by uroporphyrinogen-III synthase: BKP57_01690, BKP57_10240.
  Uroporphyrinogen III <=> Precorrin 2. 2 S-Adenosyl-L-methionine + Uroporphyrinogen III <=> 2 S-Adenosyl-L-homocysteine + Precorrin 2 (R03194, EC 2.1.1.107). Catalysed by uroporphyrin-III C-methyltransferase: BKP57_10255.
  Isocitrate <=> Glyoxylate. Isocitrate <=> Succinate + Glyoxylate (R00479, EC 4.1.3.1). Catalysed by isocitrate/methylisocitrate lyase: BKP57_18070.
  3-Phospho-D-glycerate <=> 3-Phosphonooxypyruvate. 3-Phospho-D-glycerate + NAD+ <=> 3-Phosphonooxypyruvate + NADH + H+ (R01513, EC 1.1.1.95). Catalysed by D-3-phosphoglycerate dehydrogenase / 2-oxoglutarate reductase: BKP57_04570, BKP57_15525.
  Glycerone phosphate <=> Methylglyoxal. Glycerone phosphate <=> Methylglyoxal + Orthophosphate (R01016, EC 4.2.3.3). Catalysed by methylglyoxal synthase: BKP57_00090.
  D-Ribose 5-phosphate <=> 5-Phospho-alpha-D-ribose 1-diphosphate. ATP + D-Ribose 5-phosphate <=> AMP + 5-Phospho-alpha-D-ribose 1-diphosphate (R01049, EC 2.7.6.1). Catalysed by ribose-phosphate pyrophosphokinase: BKP57_10990.
  Glutaryl-CoA <=> Glutaconyl-1-CoA. Glutaryl-CoA + Acceptor <=> Glutaconyl-1-CoA + Reduced acceptor (R05579, EC 1.3.99.32). Catalysed by glutaryl-CoA dehydrogenase (non-decarboxylating): BKP57_05365.
  D-Lysine <=> 6-Amino-2-oxohexanoate. D-Lysine + 2-Oxo acid <=> 6-Amino-2-oxohexanoate + D-Amino acid (R02851, EC 2.6.1.21). Catalysed by D-alanine transaminase: BKP57_04240.
  L-Serine <=> O-Acetyl-L-serine. L-Serine + Acetyl-CoA <=> O-Acetyl-L-serine + CoA (R00586, EC 2.3.1.30). Catalysed by serine O-acetyltransferase: BKP57_11255.
  L-Serine <=> 5,10-Methylenetetrahydromethanopterin. L-Serine + 5,6,7,8-Tetrahydromethanopterin <=> 5,10-Methylenetetrahydromethanopterin + Glycine + H2O (R09099, EC 2.1.2.1). Catalysed by glycine hydroxymethyltransferase: BKP57_08295.
  2-Phospho-D-glycerate <=> 3-Phospho-D-glycerate (R01518, EC 5.4.2.12). Catalysed by 2,3-bisphosphoglycerate-independent phosphoglycerate mutase: BKP57_17905.
  alpha-D-Glucose 6-phosphate <=> beta-D-Fructose 6-phosphate (R02740, EC 5.3.1.9). Catalysed by glucose-6-phosphate isomerase: BKP57_03100.
  2,5-Dihydroxybenzoate <=> Maleylpyruvate. 2,5-Dihydroxybenzoate + Oxygen <=> Maleylpyruvate (R02656, EC 1.13.11.4). Catalysed by gentisate 1,2-dioxygenase: BKP57_15300.
  Formate <=> CO2. Formate + NAD+ <=> H+ + CO2 + NADH (R00519, EC 1.17.1.9). Catalysed by formate dehydrogenase: BKP57_16120.
  4-Hydroxybenzoate <=> 4-Hydroxybenzoyl-CoA. 4-Hydroxybenzoyl-CoA + H2O <=> 4-Hydroxybenzoate + CoA (R01301, EC 3.1.2.23). Catalysed by 4-hydroxybenzoyl-CoA thioesterase: BKP57_15260.
  2,3-Dihydroxytoluene <=> 2-Hydroxy-6-keto-2,4-heptadienoate. 2,3-Dihydroxytoluene + Oxygen <=> 2-Hydroxy-6-keto-2,4-heptadienoate (R04089, EC 1.13.11.2). Catalysed by catechol 2,3-dioxygenase: BKP57_09410.
  Formaldehyde <=> Formate. Formaldehyde + NAD+ + H2O <=> Formate + NADH + H+ (R00604, EC 1.2.1.46). Catalysed by glutathione-independent formaldehyde dehydrogenase: BKP57_18275.
  Coenzyme F420 <=> Coenzyme F420-3. ATP + Coenzyme F420 + L-Glutamate <=> ADP + Coenzyme F420-3 + Orthophosphate (R09401, EC 6.3.2.32). Catalysed by gamma-F420-2:alpha-L-glutamate ligase: BKP57_01650.
  D-Gluconic acid <=> 6-Phospho-D-gluconate. ATP + D-Gluconic acid <=> ADP + 6-Phospho-D-gluconate (R01737, EC 2.7.1.12). Catalysed by gluconokinase: BKP57_14540.
  L-Aspartate 4-semialdehyde <=> (2S,4S)-4-Hydroxy-2,3,4,5-tetrahydrodipicolinate. L-Aspartate 4-semialdehyde + Pyruvate <=> (2S,4S)-4-Hydroxy-2,3,4,5-tetrahydrodipicolinate + H2O (R10147, EC 4.3.3.7). Catalysed by 4-hydroxy-tetrahydrodipicolinate synthase: BKP57_03310, BKP57_16495, BKP57_18445, BKP57_20180.
  3-Hydroxypimeloyl-CoA <=> 3-Oxopimeloyl-CoA. 3-Hydroxypimeloyl-CoA + NAD+ <=> 3-Oxopimeloyl-CoA + NADH + H+ (R05305, EC 1.1.1.35). Catalysed by 3-hydroxyacyl-CoA dehydrogenase: BKP57_18140.
  3-Oxopimeloyl-CoA <=> Glutaryl-CoA. 3-Oxopimeloyl-CoA + CoA <=> Glutaryl-CoA + Acetyl-CoA (R05586, EC 2.3.1.16). Catalysed by acetyl-CoA acyltransferase: BKP57_16450, BKP57_18145.
  Ammonia <=> L-Glutamine. ATP + L-Glutamate + Ammonia <=> ADP + Orthophosphate + L-Glutamine (R00253, EC 6.3.1.2). Catalysed by glutamine synthetase: BKP57_20370.
  Allantoate <=> (S)-Ureidoglycine. Allantoate + H2O <=> (S)-Ureidoglycine + Ammonia + CO2 (R02423, EC 3.5.3.9). Catalysed by allantoate deiminase: BKP57_11745.
  Acrylic acid <=> Acrylamide. Acrylic acid + Ammonia <=> Acrylamide + H2O (R05551, EC 3.5.1.4). Catalysed by amidase: BKP57_06775, BKP57_16340.
  3'-Phosphoadenylyl sulfate <=> Adenylyl sulfate. 3'-Phosphoadenylyl sulfate + H2O <=> Adenylyl sulfate + Orthophosphate (R00508, EC 3.1.3.7). Catalysed by bifunctional oligoribonuclease and PAP phosphatase NrnA: BKP57_02585.
  O-Succinyl-L-homoserine + Hydrogen sulfide <=> L-Homocysteine + Succinate (R01288, EC 2.5.1.48). Catalysed by cystathionine gamma-synthase: BKP57_05715.
  Thiosulfate <=> Sulfite. Thiosulfate + Cyanide ion <=> Sulfite + Thiocyanate (R01931, EC 2.8.1.1). Catalysed by thiosulfate/3-mercaptopyruvate sulfurtransferase: BKP57_14330.
  Carbamoyl phosphate <=> Ammonia + CO2. ATP + Ammonia + HCO3- <=> ADP + Carbamoyl phosphate + H2O (R00150, EC 2.7.2.2). Catalysed by carbamate kinase: BKP57_15695.
  D-Glucose 1-phosphate <=> UDP-glucose. UTP + D-Glucose 1-phosphate <=> Diphosphate + UDP-glucose (R00289, EC 2.7.7.9). Catalysed by UTP--glucose-1-phosphate uridylyltransferase: BKP57_07925, BKP57_14815.
  UDP-glucose <=> UDP-glucuronate. UDP-glucose + H2O + 2 NAD+ <=> UDP-glucuronate + 2 NADH + 2 H+ (R00286, EC 1.1.1.22). Catalysed by UDPglucose 6-dehydrogenase: BKP57_14875.
  Ethanol <=> Acetaldehyde. Ethanol + NAD+ <=> Acetaldehyde + NADH + H+ (R00754, EC 1.1.1.1). Catalysed by acetaldehyde dehydrogenase / alcohol dehydrogenase: BKP57_02910; alcohol dehydrogenase: BKP57_12765.
  D-Fructose 1-phosphate <=> Glycerone phosphate. D-Fructose 1-phosphate <=> Glycerone phosphate + D-Glyceraldehyde (R02568, EC 4.1.2.13). Catalysed by fructose-bisphosphate aldolase, class I: BKP57_09885; fructose-bisphosphate aldolase, class II: BKP57_08380, BKP57_09900.
  alpha-D-Glucose <=> beta-D-Glucose (R01602, EC 5.1.3.3). Catalysed by aldose 1-epimerase: BKP57_07810.
  beta-D-Glucose <=> beta-D-Glucose 6-phosphate. ATP + beta-D-Glucose <=> ADP + beta-D-Glucose 6-phosphate (R01600, EC 2.7.1.2). Catalysed by glucokinase: BKP57_00865, BKP57_16785.
  alpha-D-Glucose <=> alpha-D-Glucose 6-phosphate. ATP + alpha-D-Glucose <=> ADP + alpha-D-Glucose 6-phosphate (R01786, EC 2.7.1.2). Catalysed by glucokinase: BKP57_00865, BKP57_16785.
  D-Glucose 1-phosphate <=> alpha-D-Glucose 6-phosphate (R00959, EC 5.4.2.2). Catalysed by phosphoglucomutase: BKP57_08595.
  Butanal <=> Butanoyl-CoA. Butanal + CoA + NAD+ <=> Butanoyl-CoA + NADH + H+ (R01172, EC 1.2.1.10, 1.2.1.87). Catalysed by acetaldehyde dehydrogenase (acetylating): BKP57_14165, BKP57_16060; acetaldehyde dehydrogenase / alcohol dehydrogenase: BKP57_02910; acetaldehyde/propanal dehydrogenase: BKP57_09385.
  Butanoyl-CoA <=> Crotonoyl-CoA. Butanoyl-CoA + FAD <=> FADH2 + Crotonoyl-CoA (R01175, EC 1.3.8.1). Catalysed by butyryl-CoA dehydrogenase: BKP57_08405.
  Benzoyl phosphate <=> Benzoate. Benzoyl phosphate + H2O <=> Benzoate + Orthophosphate (R01421, EC 3.6.1.7). Catalysed by acylphosphatase: BKP57_20960.
  L-Homoserine <=> O-Phospho-L-homoserine. ATP + L-Homoserine <=> ADP + O-Phospho-L-homoserine (R01771, EC 2.7.1.39). Catalysed by homoserine kinase: BKP57_13830.
  O-Phospho-L-homoserine <=> L-Threonine. O-Phospho-L-homoserine + H2O <=> L-Threonine + Orthophosphate (R01466, EC 4.2.3.1). Catalysed by threonine synthase: BKP57_13835.
  L-Threonine <=> Glycine. L-Threonine <=> Glycine + Acetaldehyde (R00751, EC 4.1.2.48). Catalysed by threonine aldolase: BKP57_04900.
  L-Homoserine <=> L-Aspartate 4-semialdehyde. L-Homoserine + NAD+ <=> L-Aspartate 4-semialdehyde + NADH + H+ (R01773, EC 1.1.1.3). Catalysed by homoserine dehydrogenase: BKP57_13840.
  L-Homoserine <=> L-Aspartate 4-semialdehyde. L-Homoserine + NADP+ <=> L-Aspartate 4-semialdehyde + NADPH + H+ (R01775, EC 1.1.1.3). Catalysed by homoserine dehydrogenase: BKP57_13840.
  L-Homoserine <=> O-Succinyl-L-homoserine. Succinyl-CoA + L-Homoserine <=> CoA + O-Succinyl-L-homoserine (R01777, EC 2.3.1.46). Catalysed by homoserine O-succinyltransferase/O-acetyltransferase: BKP57_10170.
  L-Rhamnose <=> L-Rhamnulose (R02437, EC 5.3.1.14). Catalysed by L-rhamnose isomerase: BKP57_14690.
  L-Rhamnulose <=> L-Rhamnulose 1-phosphate. ATP + L-Rhamnulose <=> ADP + L-Rhamnulose 1-phosphate (R03014, EC 2.7.1.5). Catalysed by rhamnulokinase: BKP57_11705, BKP57_14685.
  L-Rhamnulose 1-phosphate <=> (S)-Lactaldehyde + Glycerone phosphate. L-Rhamnulose 1-phosphate <=> Glycerone phosphate + (S)-Lactaldehyde (R02263, EC 4.1.2.19). Catalysed by rhamnulose-1-phosphate aldolase: BKP57_14695.
  (S)-Lactate <=> Pyruvate. (S)-Lactate + NAD+ <=> Pyruvate + NADH + H+ (R00703, EC 1.1.1.27). Catalysed by L-lactate dehydrogenase: BKP57_03395, BKP57_08450.
  4-Hydroxyphenylacetate <=> 3,4-Dihydroxyphenylacetate. 4-Hydroxyphenylacetate + Oxygen + NADH + H+ <=> 3,4-Dihydroxyphenylacetate + NAD+ + H2O (R02698, EC 1.14.14.9). Catalysed by 4-hydroxyphenylacetate 3-monooxygenase: BKP57_18425.
  LL-2,6-Diaminoheptanedioate <=> meso-2,6-Diaminoheptanedioate (R02735, EC 5.1.1.7). Catalysed by diaminopimelate epimerase: BKP57_03175.
  meso-2,6-Diaminoheptanedioate <=> L-Lysine. meso-2,6-Diaminoheptanedioate <=> L-Lysine + CO2 (R00451, EC 4.1.1.20). Catalysed by diaminopimelate decarboxylase: BKP57_00430.
  4-Hydroxy-3-methoxy-benzaldehyde <=> Vanillate. 4-Hydroxy-3-methoxy-benzaldehyde + NAD+ + H2O <=> Vanillate + NADH + H+ (R05699, EC 1.2.1.67). Catalysed by vanillin dehydrogenase: BKP57_17310.
  L-Fucose <=> L-Fuculose (R03163, EC 5.3.1.25, 5.3.1.3). Catalysed by L-fucose/D-arabinose isomerase: BKP57_11695.
  L-Fuculose 1-phosphate <=> (S)-Lactaldehyde + Glycerone phosphate. L-Fuculose 1-phosphate <=> Glycerone phosphate + (S)-Lactaldehyde (R02262, EC 4.1.2.17). Catalysed by L-fuculose-phosphate aldolase: BKP57_11700, BKP57_11815, BKP57_15935, BKP57_15945.
  D-Fructose <=> D-Fructose 1-phosphate. Protein N(pi)-phospho-L-histidine + D-Fructose <=> Protein histidine + D-Fructose 1-phosphate (R03232, EC 2.7.1.202). Catalysed by fructose PTS system EIIA component: BKP57_09165, BKP57_12790, BKP57_15045; fructose PTS system EIIB component: BKP57_15050; fructose PTS system EIIBC or EIIC component: BKP57_09170, BKP57_09895, BKP57_12795, BKP57_15055.
  3-Hydroxy-3-(4-methylpent-3-en-1-yl)glutaryl-CoA <=> 7-Methyl-3-oxo-6-octenoyl-CoA. 3-Hydroxy-3-(4-methylpent-3-en-1-yl)glutaryl-CoA <=> 7-Methyl-3-oxo-6-octenoyl-CoA + Acetate (R08090, EC 4.1.3.4). Catalysed by hydroxymethylglutaryl-CoA lyase: BKP57_04420.
  7-Methyl-3-oxo-6-octenoyl-CoA <=> 5-Methylhex-4-enoyl-CoA + Acetyl-CoA. 7-Methyl-3-oxo-6-octenoyl-CoA + CoA <=> 5-Methylhex-4-enoyl-CoA + Acetyl-CoA (R08091, EC 2.3.1.16). Catalysed by acetyl-CoA acyltransferase: BKP57_16450, BKP57_18145.
  (2E)-5-Methylhexa-2,4-dienoyl-CoA <=> 3-Hydroxy-5-methylhex-4-enoyl-CoA. (2E)-5-Methylhexa-2,4-dienoyl-CoA + H2O <=> 3-Hydroxy-5-methylhex-4-enoyl-CoA (R08093, EC 4.2.1.17). Catalysed by enoyl-CoA hydratase: BKP57_15990.
  5-Methyl-3-oxo-4-hexenoyl-CoA <=> 3-Methylcrotonyl-CoA. 5-Methyl-3-oxo-4-hexenoyl-CoA + CoA <=> 3-Methylcrotonyl-CoA + Acetyl-CoA (R08095, EC 2.3.1.16). Catalysed by acetyl-CoA acyltransferase: BKP57_16450, BKP57_18145.
  2,3,4,5-Tetrahydrodipicolinate <=> (2S,4S)-4-Hydroxy-2,3,4,5-tetrahydrodipicolinate. 2,3,4,5-Tetrahydrodipicolinate + NAD+ + H2O <=> (2S,4S)-4-Hydroxy-2,3,4,5-tetrahydrodipicolinate + NADH + H+ (R04198, EC 1.17.1.8). Catalysed by 4-hydroxy-tetrahydrodipicolinate reductase: BKP57_00095.
  2,3,4,5-Tetrahydrodipicolinate <=> (2S,4S)-4-Hydroxy-2,3,4,5-tetrahydrodipicolinate. 2,3,4,5-Tetrahydrodipicolinate + NADP+ + H2O <=> (2S,4S)-4-Hydroxy-2,3,4,5-tetrahydrodipicolinate + NADPH + H+ (R04199, EC 1.17.1.8). Catalysed by 4-hydroxy-tetrahydrodipicolinate reductase: BKP57_00095.
  3-Sulfocatechol <=> 2-Hydroxymuconate. 3-Sulfocatechol + Oxygen + H2O <=> 2-Hydroxymuconate + Sulfite (R07795, EC 1.13.11.2). Catalysed by catechol 2,3-dioxygenase: BKP57_09410.
  Chloroacetaldehyde <=> Chloroacetic acid. Chloroacetaldehyde + NAD+ + H2O <=> Chloroacetic acid + NADH + H+ (R05286, EC 1.2.1.3). Catalysed by aldehyde dehydrogenase (NAD+): BKP57_00545, BKP57_03305, BKP57_05580, BKP57_10040, BKP57_16000.
  trans-3-Chloro-2-propene-1-ol <=> trans-3-Chloroallyl aldehyde. trans-3-Chloro-2-propene-1-ol + NAD+ <=> trans-3-Chloroallyl aldehyde + NADH + H+ (R05233, EC 1.1.1.1). Catalysed by acetaldehyde dehydrogenase / alcohol dehydrogenase: BKP57_02910; alcohol dehydrogenase: BKP57_12765.
  trans-3-Chloroallyl aldehyde <=> trans-3-Chloroacrylic acid. trans-3-Chloroallyl aldehyde + H2O <=> trans-3-Chloroacrylic acid + 2 H+ (R05237, EC 1.2.1.3). Catalysed by aldehyde dehydrogenase (NAD+): BKP57_00545, BKP57_03305, BKP57_05580, BKP57_10040, BKP57_16000.
  cis-3-Chloro-2-propene-1-ol <=> cis-3-Chloroallyl aldehyde. cis-3-Chloro-2-propene-1-ol + NAD+ <=> cis-3-Chloroallyl aldehyde + NADH + H+ (R05234, EC 1.1.1.1). Catalysed by acetaldehyde dehydrogenase / alcohol dehydrogenase: BKP57_02910; alcohol dehydrogenase: BKP57_12765.
  cis-3-Chloroallyl aldehyde <=> cis-3-Chloroacrylic acid. cis-3-Chloroallyl aldehyde + H2O <=> cis-3-Chloroacrylic acid + 2 H+ (R05238, EC 1.2.1.3). Catalysed by aldehyde dehydrogenase (NAD+): BKP57_00545, BKP57_03305, BKP57_05580, BKP57_10040, BKP57_16000.
  3-Vinylcatechol <=> 2-Hydroxy-6-oxoocta-2,4,7-trienoate. 3-Vinylcatechol + Oxygen <=> 2-Hydroxy-6-oxoocta-2,4,7-trienoate (R05404, EC 1.13.11.2). Catalysed by catechol 2,3-dioxygenase: BKP57_09410.
  Benzoylacetyl-CoA <=> Benzoyl-CoA. Benzoylacetyl-CoA + CoA <=> Benzoyl-CoA + Acetyl-CoA (R05506, EC 2.3.1.16). Catalysed by acetyl-CoA acyltransferase: BKP57_16450, BKP57_18145.
  3-(3-Hydroxyphenyl)propanoic acid <=> 3-(2,3-Dihydroxyphenyl)propanoate. 3-(3-Hydroxyphenyl)propanoic acid + Oxygen + NADH + H+ <=> 3-(2,3-Dihydroxyphenyl)propanoate + H2O + NAD+ (R06786, EC 1.14.13.127). Catalysed by 3-(3-hydroxy-phenyl)propionate hydroxylase: BKP57_15280.
  4-Chlorocatechol <=> 5-Chloro-2-hydroxymuconic semialdehyde. 4-Chlorocatechol + Oxygen <=> 5-Chloro-2-hydroxymuconic semialdehyde (R05406, EC 1.13.11.2). Catalysed by catechol 2,3-dioxygenase: BKP57_09410.
  1-Hydroxymethylnaphthalene <=> 1-Naphthaldehyde. 1-Hydroxymethylnaphthalene + NAD+ <=> 1-Naphthaldehyde + NADH + H+ (R06917, EC 1.1.1.1). Catalysed by acetaldehyde dehydrogenase / alcohol dehydrogenase: BKP57_02910; alcohol dehydrogenase: BKP57_12765.
  (2-Naphthyl)methanol <=> 2-Naphthaldehyde. (2-Naphthyl)methanol + NAD+ <=> 2-Naphthaldehyde + NADH + H+ (R06927, EC 1.1.1.1). Catalysed by acetaldehyde dehydrogenase / alcohol dehydrogenase: BKP57_02910; alcohol dehydrogenase: BKP57_12765.
  2-Phenylacetamide <=> Phenylacetic acid. 2-Phenylacetamide + H2O <=> Phenylacetic acid + Ammonia (R02540, EC 3.5.1.4). Catalysed by amidase: BKP57_06775, BKP57_16340.
  Benzamide <=> Benzoate. Benzamide + H2O <=> Benzoate + Ammonia (R05590, EC 3.5.1.4). Catalysed by amidase: BKP57_06775, BKP57_16340.
  Methanesulfonic acid <=> Sulfite. Methanesulfonic acid + Reduced FMN + Oxygen <=> FMN + Sulfite + H2O + Formaldehyde (R10206, EC 1.14.14.34, 1.14.14.5). Catalysed by FMN reductase: BKP57_18135, BKP57_18380; alkanesulfonate monooxygenase: BKP57_01910.
  3,24-Dioxocholest-4-en-26-oyl-CoA <=> 3-Oxochol-4-en-24-oyl-CoA. 3,24-Dioxocholest-4-en-26-oyl-CoA + CoA <=> 3-Oxochol-4-en-24-oyl-CoA + Propanoyl-CoA (R13467, EC 2.3.1.16). Catalysed by acetyl-CoA acyltransferase: BKP57_16450, BKP57_18145.
  3,22-Dioxochol-4-en-24-oyl-CoA <=> 3-Oxopregnene-20-carboxyl-CoA. 3,22-Dioxochol-4-en-24-oyl-CoA + CoA <=> 3-Oxopregnene-20-carboxyl-CoA + Acetyl-CoA (R13471, EC 2.3.1.16). Catalysed by acetyl-CoA acyltransferase: BKP57_16450, BKP57_18145.
  3-[(3aS,4S,5R,7aS)-5-Hydroxy-7a-methyl-1-oxooctahydro-1H-inden-4-yl]-3-oxopropanoyl-CoA <=> (3aS,4S,5R,7aS)-5-Hydroxy-7a-methyl-1-oxooctahydro-1H-indene-4-carboxyl-CoA + Acetyl-CoA. 3-[(3aS,4S,5R,7aS)-5-Hydroxy-7a-methyl-1-oxooctahydro-1H-inden-4-yl]-3-oxopropanoyl-CoA + CoA <=> (3aS,4S,5R,7aS)-5-Hydroxy-7a-methyl-1-oxooctahydro-1H-indene-4-carboxyl-CoA + Acetyl-CoA (R13479, EC 2.3.1.16). Catalysed by acetyl-CoA acyltransferase: BKP57_16450, BKP57_18145.
  9-Carboxy-6-methyl-3,7-dioxononanoyl-CoA <=> 7-Carboxy-4-methyl-5-oxoheptanoyl-CoA. 9-Carboxy-6-methyl-3,7-dioxononanoyl-CoA + CoA <=> 7-Carboxy-4-methyl-5-oxoheptanoyl-CoA + Acetyl-CoA (R13483, EC 2.3.1.16). Catalysed by acetyl-CoA acyltransferase: BKP57_16450, BKP57_18145.

Other genes on the map:
  BKP57_11710: fucose isomerase [K02431; EC 5.1.3.29]

Modules complete in this genome:
  Ectoine biosynthesis, aspartate => ectoine (M00033)
  Formaldehyde assimilation, ribulose monophosphate pathway (M00345)
  Pentose phosphate pathway, oxidative phase, glucose-6P => ribulose-5P (M00006)
  Pentose phosphate pathway, non-oxidative phase, fructose-6P => ribose-5P (M00007)
  Assimilatory sulfate reduction, sulfate => H2S (M00176)
  Catechol meta-cleavage, catechol => acetyl-CoA / 4-methylcatechol => propanoyl-CoA (M00569)
  Phosphate acetyltransferase-acetate kinase pathway, acetyl-CoA => acetate (M00579)
  Pentose phosphate pathway, archaea, fructose-6P => ribose-5P (M00580)
  Methylcitrate cycle (M00982)
